A KEGG organism pathway
Organism: Streptococcus gallolyticus subsp. gallolyticus ATCC BAA-2069 (Prokaryotes > Bacteria > Bacilli > Streptococcus)
Genes are placed on KEGG's reference pathway by orthology. The organism may not use every step.
Only part of this genome's gene assignments is listed here.

[Reactions]
- 1D-myo-Inositol 3-phosphate => myo-Inositol. 1D-myo-Inositol 3-phosphate + H2O <=> myo-Inositol + Orthophosphate (R01187, EC 3.1.3.25). Catalysed by myo-inositol-1(or 4)-monophosphatase: SGGBAA2069_c11450.
- Inositol 1-phosphate => myo-Inositol. Inositol 1-phosphate + H2O <=> myo-Inositol + Orthophosphate (R01185, EC 3.1.3.25). Catalysed by myo-inositol-1(or 4)-monophosphatase: SGGBAA2069_c11450.
- Glycerone phosphate => D-Glyceraldehyde 3-phosphate. D-Glyceraldehyde 3-phosphate <=> Glycerone phosphate (R01015, EC 5.3.1.1). Catalysed by triosephosphate isomerase (TIM): tpiA (SGGBAA2069_c15320).
- myo-Inositol 4-phosphate => myo-Inositol. myo-Inositol 4-phosphate + H2O <=> myo-Inositol + Orthophosphate (R01186, EC 3.1.3.25). Catalysed by myo-inositol-1(or 4)-monophosphatase: SGGBAA2069_c11450.
- scyllo-Inositol <=> 2,4,6/3,5-Pentahydroxycyclohexanone. scyllo-Inositol + NADP+ <=> 2,4,6/3,5-Pentahydroxycyclohexanone + NADPH + H+ (R09954, EC 1.1.1.-). Catalysed by scyllo-inositol 2-dehydrogenase (NADP+): mviM (SGGBAA2069_c10590), SGGBAA2069_c16810.

This pathway is Inositol phosphate metabolism - Streptococcus gallolyticus subsp. gallolyticus ATCC BAA-2069.
KEGG pathway sgg00562
Class: Metabolism > Carbohydrate metabolism
